Gut microbiome atlas model msp_0381: Reactions with no subsystem (part 2 of 3)
Organism: Alistipes senegalensis (metagenomic species pangenome msp_0381)
462 reactions.

- H2O + 1-hexadecanoyl-sn-glycerol 3-phosphate -> H+ + Glycerol-3-phosphate + Palmitate in the cytosol. Lysophospholipase L1 (2-acylglycerophosphotidate, n-C16:0) (periplasm) (EC 3.1.1.5), no gene assigned.
- Glycerol-3-phosphate + Hexadecenoyl-ACP -> ACP + 1-hexadec-9-enoyl-sn-glycerol 3-phosphate in the cytosol. glycerol-3-phosphate acyltransferase (C16:1) (EC 2.3.1.15), no gene assigned.
- Hexadecenoyl-ACP + 1-hexadec-9-enoyl-sn-glycerol 3-phosphate -> ACP + 1,2-dihexadec-9-enoyl-sn-glycerol 3-phosphate in the cytosol. 1-hexadec-7-enoyl-sn-glycerol 3-phosphate O-acyltransferase (n-C16:1) (EC 2.3.1.51), no gene assigned.
- H2O + 1-hexadec-9-enoyl-sn-glycerol 3-phosphate -> H+ + Glycerol-3-phosphate + hexadecenoate in the cytosol. Lysophospholipase L1 (2-acylglycerophosphotidate, n-C16:1) (periplasm) (EC 3.1.1.5), no gene assigned.
- Glycerol-3-phosphate + Octadecanoyl-ACP -> ACP + 1-octadecanoyl-sn-glycerol 3-phosphate in the cytosol. glycerol-3-phosphate acyltransferase (C18:0) (EC 2.3.1.15), no gene assigned.
- Octadecanoyl-ACP + 1-octadecanoyl-sn-glycerol 3-phosphate -> ACP + 1,2-dioctadecanoyl-sn-glycerol 3-phosphate in the cytosol. 1-octadecanoyl-sn-glycerol 3-phosphate O-acyltransferase (n-C18:0) (EC 2.3.1.51), no gene assigned.
- H2O + 1-octadecanoyl-sn-glycerol 3-phosphate -> H+ + Glycerol-3-phosphate + ocdca in the cytosol. Lysophospholipase L1 (2-acylglycerophosphotidate, n-C18:0) (periplasm) (EC 3.1.1.5), no gene assigned.
- Glycerol-3-phosphate + Palmitoyl-CoA -> CoA + 1-hexadecanoyl-sn-glycerol 3-phosphate in the cytosol. palmitoyl-glycerol-3-phosphate O-acyltransferase (EC 2.3.1.15), no gene assigned.
- Palmitoyl-CoA + 1-hexadecanoyl-sn-glycerol 3-phosphate -> CoA + 1,2-dihexadecanoyl-sn-glycerol 3-phosphate in the cytosol. palmitoyl-1-acylglycerol-3-phosphate O-acyltransferase (EC 2.3.1.51), no gene assigned.
- Glycerol-3-phosphate + Myristoyl-CoA -> CoA + 1-tetradecanoyl-sn-glycerol 3-phosphate in the cytosol. myristoyl-glycerol-3-phosphate O-acyltransferase (EC 2.3.1.15), no gene assigned.
- Myristoyl-CoA + 1-tetradecanoyl-sn-glycerol 3-phosphate -> CoA + 1,2-ditetradecanoyl-sn-glycerol 3-phosphate in the cytosol. myristoyl-1-acylglycerol-3-phosphate O-acyltransferase (EC 2.3.1.51), no gene assigned.
- Glycerol-3-phosphate + fa11coa -> CoA + 1-isoheptadecanoyl-sn-glycerol 3-phosphate in the cytosol. isoheptadecanoyl-glycerol-3-phosphate O-acyltransferase (EC 2.3.1.15), no gene assigned.
- fa11coa + 1-isoheptadecanoyl-sn-glycerol 3-phosphate -> CoA + 1,2-diisoheptadecanoyl-sn-glycerol 3-phosphate in the cytosol. isoheptadecanoyl-1-acylglycerol-3-phosphate O-acyltransferase (EC 2.3.1.51), no gene assigned.
- Glycerol-3-phosphate + fa12coa -> CoA + 1-anteisoheptadecanoyl-sn-glycerol 3-phosphate in the cytosol. anteisoheptadecanoyl-glycerol-3-phosphate O-acyltransferase (EC 2.3.1.15), no gene assigned.
- fa12coa + 1-anteisoheptadecanoyl-sn-glycerol 3-phosphate -> CoA + 1,2-dianteisoheptadecanoyl-sn-glycerol 3-phosphate in the cytosol. anteisoheptadecanoyl-1-acylglycerol-3-phosphate O-acyltransferase (EC 2.3.1.51), no gene assigned.
- Glycerol-3-phosphate + fa1coa -> CoA + 1-isotetradecanoyl-sn-glycerol 3-phosphate in the cytosol. isotetradecanoyl-glycerol-3-phosphate O-acyltransferase (EC 2.3.1.15), no gene assigned.
- fa1coa + 1-isotetradecanoyl-sn-glycerol 3-phosphate -> CoA + 1,2-diisotetradecanoyl-sn-glycerol 3-phosphate in the cytosol. isotetradecanoyl-1-acylglycerol-3-phosphate O-acyltransferase (EC 2.3.1.51), no gene assigned.
- Glycerol-3-phosphate + fa3coa -> CoA + 1-isopentadecanoyl-sn-glycerol 3-phosphate in the cytosol. isopentadecanoyl-glycerol-3-phosphate O-acyltransferase (EC 2.3.1.15), no gene assigned.
- fa3coa + 1-isopentadecanoyl-sn-glycerol 3-phosphate -> CoA + 1,2-diisopentadecanoyl-sn-glycerol 3-phosphate in the cytosol. isopentadecanoyl-1-acylglycerol-3-phosphate O-acyltransferase (EC 2.3.1.51), no gene assigned.
- Glycerol-3-phosphate + fa4coa -> CoA + 1-anteisopentadecanoyl-sn-glycerol 3-phosphate in the cytosol. anteisopentadecanoyl-glycerol-3-phosphate O-acyltransferase (EC 2.3.1.15), no gene assigned.
- fa4coa + 1-anteisopentadecanoyl-sn-glycerol 3-phosphate -> CoA + 1,2-dianteisopentadecanoyl-sn-glycerol 3-phosphate in the cytosol. anteisopentadecanoyl-1-acylglycerol-3-phosphate O-acyltransferase (EC 2.3.1.51), no gene assigned.
- Glycerol-3-phosphate + fa6coa -> CoA + 1-isohexadecanoyl-sn-glycerol 3-phosphate in the cytosol. isohexadecanoyl-glycerol-3-phosphate O-acyltransferase (EC 2.3.1.15), no gene assigned.
- fa6coa + 1-isohexadecanoyl-sn-glycerol 3-phosphate -> CoA + 1,2-diisohexadecanoyl-sn-glycerol 3-phosphate in the cytosol. isohexadecanoyl-1-acylglycerol-3-phosphate O-acyltransferase (EC 2.3.1.51), no gene assigned.
- ATP + CoA + H+ + ocdca -> PPi + AMP + strcoa in the cytosol. fatty-acid-CoA ligase (octadecanoate transport via vectoral Co-A coupling) (EC 6.2.1.3), no gene assigned.
- strcoa + 1-octadecanoyl-sn-glycerol 3-phosphate -> CoA + 1,2-dioctadecanoyl-sn-glycerol 3-phosphate in the cytosol. stearoyl-1-acylglycerol-3-phosphate O-acyltransferase (EC 2.3.1.51), no gene assigned.
- ATP + CoA + H+ + hexadecenoate -> PPi + AMP + Hexadecenoyl-CoA in the cytosol. fatty-acid-CoA ligase (hexadecenoate transport via vectoral Co-A coupling) (EC 6.2.1.3), no gene assigned.
- ATP + CoA + H+ + octadecenoate -> PPi + AMP + Octadecenoyl-CoA in the cytosol. fatty-acid-CoA ligase (octadecenoate transport via vectoral Co-A coupling) (EC 6.2.1.3), no gene assigned.
- H2O + 1-tetradec-7-enoyl-sn-glycerol 3-phosphate -> H+ + Glycerol-3-phosphate + tetradecenoate in the cytosol. Lysophospholipase L1 (2-acylglycerophosphotidate, n-C14:1) (periplasm) (EC 3.1.1.5), no gene assigned.
- ATP + CoA + H+ + tetradecenoate -> PPi + AMP + Tetradecenoyl-CoA in the cytosol. fatty-acid-CoA ligase (tetradecenoate transport via vectoral Co-A coupling) (EC 6.2.1.3), no gene assigned.
- Dodecanoyl-ACP + 1-dodecanoyl-sn-glycerol 3-phosphate -> ACP + 1,2-didodecanoyl-sn-glycerol 3-phosphate in the cytosol. 1-tetradecanoyl-sn-glycerol 3-phosphate O-acyltransferase (n-C12:0) (EC 2.3.1.51), no gene assigned.
- H2O + 1-dodecanoyl-sn-glycerol 3-phosphate -> H+ + Glycerol-3-phosphate + ddca in the cytosol. Lysophospholipase L1 (2-acylglycerophosphotidate, n-C12:0) (periplasm) (EC 3.1.1.5), no gene assigned.
- ATP + CoA + H+ + ddca -> PPi + AMP + Lauroyl-CoA in the cytosol. fatty-acid-CoA ligase (dodecanoate transport via vectoral Co-A coupling) (EC 6.2.1.3), no gene assigned.
- H2O + Glycerone-phosphate -> Phosphate + H+ + Glycerone in the cytosol. Glycerone phosphate phosphohydrolase (alkaline optimum) (EC 3.1.3.1), no gene assigned.
- H2O + sn-glycero-3-Phospho-1-inositol -> Glycerol-3-phosphate + L-Inositol in the cytosol. sn-Glycero-3-phospho-1-inositol glycerophosphohydrolase (EC 3.1.4.44, 3.1.4.46), no gene assigned.
- H2O + Arylsulfate -> Sulfate + H+ + Phenol in the cytosol. Phenol sulfate sulfohydrolase (EC 3.1.6.1), no gene assigned.
- H2O + ATP + GTP + Sulfate -> Phosphate + PPi + GDP + APS in the cytosol. Sulfate adenyltransferase (EC 2.7.7.4), no gene assigned.
- H2O + S-Ribosylhomocysteine -> D-Ribose + Homocysteine in the cytosol. S-(5-deoxy-D-ribos-5-yl)-L-homocysteine homocysteine-lyase (EC 4.4.1.21), no gene assigned.
- CELB <-> D-Glucosyl-D-mannose in the cytosol. Cellobiose 2-epimerase (EC 5.1.3.11), no gene assigned.
- H2O + Lactose-6-phosphate -> Phosphate + H+ + LACT in the cytosol. Lactose 6-phosphate galactohydrolase (EC 3.2.1.23), no gene assigned.
- H2O + LACT -> D-Glucose + Galactose in the cytosol. Lactose galactohydrolase (EC 3.2.1.108, 3.2.1.23), no gene assigned.
- beta D-Galactose <-> Galactose in the cytosol. aldose-1-epimerase (EC 5.1.3.3), no gene assigned.
- NADH + H+ + 2-Butenoate -> NAD + Butyrate in the cytosol. butanoate:NAD+ delta2-oxidoreductase (EC 1.3.1.31), no gene assigned.
- H2O + N-Acetyl-O-acetylneuraminate -> Acetate + H+ + Neu5Ac in the cytosol. N-Acyl-O-acetylneuraminate O-acetylesterase (EC 3.1.1.53), no gene assigned.
- H2O + N-Sulfo-D-glucosamine -> Sulfate + GLUM in the cytosol. N-Sulfo-D-glucosamine sulfohydrolase (EC 3.10.1.1), no gene assigned.
- H2O + Pyrimidine 5'-nucleotide -> 3 H+ + ribose-5-phosphate + Pyrimidine in the cytosol. Pyrimidine-5'-nucleotide phosphoribo(deoxyribo)hydrolase (EC 3.2.2.10), no gene assigned.
- Phosphate + N-D-Ribosylpyrimidine <-> Pyrimidine + Ribose 1-phosphate in the cytosol. Pyrimidine-nucleoside:orthophosphate alpha-D-ribosyltransferase (EC 2.4.2.2), no gene assigned.
- Phosphate + H+ + Nebularine <-> Purine + Ribose 1-phosphate in the cytosol. Purine nucleoside:orthophosphate ribosyltransferase (EC 2.4.2.1), no gene assigned.
- NADPH + H+ + 5-Dehydroshikimate -> NADP + Shikimate in the cytosol. Shikimate:NADP+ 5-oxidoreductase (EC 1.1.1.25), no gene assigned.
- NADPH + H+ + Cholestenone -> NADP + 5alpha-Cholestan-3-one in the cytosol. 5alpha-cholestan-3-one:NADP+ delta7-oxidoreductase (EC 1.3.1.22), no gene assigned.
- 3 O2 + 2 3-Hydroxyanthranilate -> 3 H2O2 + Cinnavalininate in the cytosol. Hydorogen-peroxide:hydrogen-peroxide oxidoreductase (EC 1.11.1.6), no gene assigned.
- H2O + 3-Lysolecithin -> Carboxylic acid + H+ + Glycerophosphocholine in the cytosol. 2-Acyl-sn-glycero-3-phosphocholine acylhydrolase (EC 3.1.1.5), no gene assigned.
- H2O + D-O-Phosphoserine -> Phosphate + H+ + D-Serine in the cytosol. D-O-Phosphoserine phosphohydrolase (EC 3.1.3.3), no gene assigned.
- dTDPglucose <-> dTDP-galactose in the cytosol. dTDPglucose 4-epimerase (EC 5.1.3.2), no gene assigned.
- 2-Oxo-3-hydroxyisovalerate -> ALCTT in the cytosol. 2-Acetolactate methylmutase (EC 5.4.99.3, 1.1.1.86), no gene assigned.
- H2O + 3'-Ribonucleotide -> Phosphate + H+ + Ribonucleoside in the cytosol. 3'-Ribonucleotide phosphohydrolase (EC 3.1.3.6), no gene assigned.
- H2O + 2',3'-Cyclic nucleotide -> Nucleoside 3'-phosphate in the cytosol. Nucleoside-2',3'-cyclic-phosphate 3'-nucleotidohydrolase (EC 3.1.4.16), no gene assigned.
- H2O + Galactosylglycerol -> Glycerol + Galactose in the cytosol. Galactosylglycerol galactohydrolase (EC 3.2.1.23), no gene assigned.
- NAD + (S,S)-2,3-Butanediol <-> NADH + H+ + (S)-Acetoin in the cytosol. (S,S)-Butane-2,3-diol:NAD+ oxidoreductase (EC 1.1.1.76), no gene assigned.
- H2O + Digalactosylceramide -> Galactose + Cerebroside in the cytosol. Digalactosylceramide galactohydrolase (EC 3.2.1.22), no gene assigned.
- H+ + L-Glutaminyl-peptide -> NH3 + 5-Oxoprolyl-peptide in the cytosol. L-Glutaminyl-peptide gamma-gluramyltransferase (cyclizing) (EC 2.3.2.5), no gene assigned.
- H2O + Globoside -> N-Acetyl-D-chondrosamine + Trihexosylceramide in the cytosol. Trihexosylceramide N-acetylhexosaminohydrolase (EC 3.2.1.52), no gene assigned.
- 3-Phospho-D-erythronate <-> H2O + Phosphoenol-4-deoxy-3-tetrulosonate in the cytosol. 3-Phospho-D-erythronate hydro-lyase (EC 4.2.1.11), no gene assigned.
- H2O + Glycoprotein N-acetyl-D-glucosaminyl-phospho-D-mannose -> N-Acetyl-D-glucosamine + Glycoprotein phospho-D-mannose in the cytosol. Glycoprotein-N-acetyl-D-glucosaminyl-phospho-D-mannose (EC 3.1.4.45), no gene assigned.
- H2O + 1-Alkenylglycerophosphocholine -> H+ + Glycerophosphocholine + Alkenate in the cytosol. 1-(1-Alkenyl)-sn-glycero-3-phosphocholine acylhydrolase (EC 3.1.1.5), no gene assigned.
- H2O + ATP + Selenomethionine <-> Phosphate + PPi + Se-Adenosylselenomethionine in the cytosol. ATP:L-methione S-adenosyltransferase (EC 2.5.1.6), no gene assigned.
- NADPH + H+ + GDP-4-oxo-L-rhamnose -> NADP + GDP-L-rhamnose in the cytosol. dTDP-6-deoxy-L-mannose:NADP+ 4-oxidoreductase (EC 1.1.1.133), no gene assigned.
- ATP + Adenylylselenate <-> ADP + H+ + 3'-Phosphoadenylylselenate in the cytosol. ATP:adenylylsulfate 3'-phosphotransferase (EC 2.7.1.25), no gene assigned.
- H2O + Se-Adenosylselenohomocysteine <-> Adenosine + Selenohomocysteine in the cytosol. Se-Adenosylselenohomocysteine hydrolase (EC 3.3.1.1), no gene assigned.
- 2 H2O + 4 H+ + Bilirubin-bisglucuronoside -> 2 Glucuronate + D-Urobilinogen in the cytosol. Bilirubin beta-diglucuronide glucuronosohydrolase (EC 3.2.1.31), no gene assigned.
- 2 H2O + 6 H+ + Bilirubin-bisglucuronoside + Donor <-> 2 Glucuronate + D-Urobilinogen + Oxidized donor in the cytosol. Bilirubin beta-diglucuronide glucuronosohydrolase (EC 1.-.-.-, 3.2.1.31), no gene assigned.
- ATP + NH3 + Undecaprenyl-diphospho-N-acetylmuramoyl--N-acetylglucosamine-L-ala-D-glu-meso-2-6-diaminopimeloyl-D-ala-D-ala -> ADP + Phosphate + H+ + Undecaprenyl-diphospho-N-acetylmuramoyl-(N-acetylglucosamine)-L-alanyl-D-glutaminyl-meso-2,6-diaminopimeloyl-D-alanyl-D-alanine in the cytosol. Undecaprenyl-diphospho-N-acetylmuramoyl-(N-acetylglucosamine)- (EC 6.3.1.2), no gene assigned.
- H2O + GA1 -> Galactose + GA2 in the cytosol. Gal-beta1->3GalNAc-beta1->4Gal-beta1->4Glc-beta1->1'Cer (EC 3.2.1.23), no gene assigned.
- H2O + GA2 -> N-Acetyl-D-chondrosamine + LacCer in the cytosol. beta-D-Galactosyl-1,4-beta-D-glucosylceramide (EC 3.2.1.52), no gene assigned.
- H2O + GQ1 -> Neu5Ac + GT1b in the cytosol. Acylneuraminyl hydrolase (EC 3.2.1.18), no gene assigned.
- H2O + GT1b -> Neu5Ac + GD1b in the cytosol. rxn03467 (EC 3.2.1.18), no gene assigned.
- H+ + Methylmalonyl-CoA -> CO2 + Propionyl-CoA in the cytosol. Methylmalonyl-CoA carboxy-lyase (EC 4.1.1.9), no gene assigned.
- Isopentenyldiphosphate + all-trans-Hexaprenyl diphosphate -> PPi + all-trans-Heptaprenyl diphosphate in the cytosol. trans-hexaprenyltranstransferase (EC 2.5.1.30), no gene assigned.
- NADH + 2 O2 + 2 NO -> NAD + H+ + 2 Nitrate in the cytosol. nitric oxide, NAD(P)H2:oxygen oxidoreductase (EC 1.14.12.17), no gene assigned.
- NADPH + 2 O2 + 2 NO -> NADP + H+ + 2 Nitrate in the cytosol. nitric oxide, NADPH2:oxygen oxidoreductase (EC 1.14.12.17), no gene assigned.
- H2O + O2 + Sarcosine -> H2O2 + Glyoxalate + Methanamine in the cytosol. sarcosine:oxygen oxidoreductase (deaminating) (EC 1.4.3.19), no gene assigned.
- H2O + O2 + N-Ethylglycine -> H2O2 + Glyoxalate + Ethylamine in the cytosol. N-ethylglycine:oxygen oxidoreductase (deaminating) (EC 1.4.3.19), no gene assigned.
- NADPH + H+ + 2-Aminomalonate semialdehyde -> NADP + L-Serine in the cytosol. L-serine:NADP+ 3-oxidoreductase (EC 1.1.1.276), no gene assigned.
- L-Serine + CDP-diacylglycerol -> CMP + phosphatidylserine (Ecoli) in the cytosol. Phosphatidylserine syntase (Ecoli) (EC 2.7.8.8), no gene assigned.
- H+ + phosphatidylserine (Ecoli) -> CO2 + Phosphatidylethanolamine (Ecoli) in the cytosol. Phosphatidylserine decarboxylase (Ecoli) (EC 4.1.1.65), no gene assigned.
- dTDP-4-oxo-6-deoxy-D-glucose <-> dTDP-3-oxo-6-deoxy-D-glucose in the cytosol. rxn04286, no gene assigned.
- Isopentenyldiphosphate + all trans Decaprenyl diphosphate -> PPi + Bactoprenyl diphosphate in the cytosol. di-trans,poly-cis-decaprenyl-diphosphate:isopentenyl-diphosphate (EC 2.5.1.31), no gene assigned.
- Undecaprenyl-diphospho-N-acetylmuramoyl--N-acetylglucosamine-L-ala-D-glu-meso-2-6-diaminopimeloyl-D-ala-D-ala + two linked disacharide pentapeptide murein units (uncrosslinked, middle of chain) <-> Bactoprenyl diphosphate + three linked disacharide pentapeptide murein units (uncrosslinked, middle of chain) in the cytosol. murein polymerizing transglycosylase 2 (three linked units), no gene assigned.
- three linked disacharide pentapeptide murein units (uncrosslinked, middle of chain) <-> 2 D-Alanine + three disacharide linked murein units (pentapeptide crosslinked tetrapeptide (A2pm->D-ala) tetrapeptide corsslinked tetrapeptide (A2pm->D-ala)) (middle of chain) in the cytosol. murein crosslinking transpeptidase 1A:(A2pm->D-ala) (periplasm), no gene assigned.
- H2O + O2 + D-Alanine -> NH3 + Pyruvate + H2O2 in the cytosol. D-alanine:oxygen oxidoreductase (deaminating) (EC 1.4.3.3, 1.4.3.19), no gene assigned.
- H2O + two disacharide linked murein units, pentapeptide crosslinked tetrapeptide (A2pm->D-ala) (middle of chain) <-> D-Alanine + two disacharide linked murein units, tetrapeptide corsslinked tetrapeptide (A2pm->D-ala) (middle of chain) in the cytosol. murein D,D-carboxypeptidase (murein5px4p) (periplasm) (EC 3.4.16.4), no gene assigned.
- H2O + three disacharide linked murein units (pentapeptide crosslinked tetrapeptide (A2pm->D-ala) tetrapeptide corsslinked tetrapeptide (A2pm->D-ala)) (middle of chain) <-> D-Alanine + three disacharide linked murein units (tetrapeptide crosslinked tetrapeptide (A2pm->D-ala) & tetrapeptide corsslinked tetrapeptide (A2pm->D-ala)) (middle of chain) in the cytosol. murein D,D-carboxypeptidase (murein5px4px4p) (periplasm) (EC 3.4.16.4), no gene assigned.
- H2O + two linked disacharide pentapeptide murein units (uncrosslinked, middle of chain) <-> D-Alanine + two linked disacharide pentapeptide and tetrapeptide murein units (uncrosslinked, middle of chain) in the cytosol. murein D,D-carboxypeptidase (murein5p5p) (periplasm) (EC 3.4.16.4), no gene assigned.
- H2O + two linked disacharide pentapeptide and tetrapeptide murein units (uncrosslinked, middle of chain) <-> D-Alanine + two linked disacharide tetrapeptide murein units (uncrosslinked, middle of chain) in the cytosol. murein D,D-carboxypeptidase (murein5p4p) (periplasm) (EC 3.4.16.4), no gene assigned.
- H2O + two linked disacharide pentapeptide and tripeptide murein units (uncrosslinked, middle of chain) <-> D-Alanine + two linked disacharide tetrapeptide and tripeptide murein units (uncrosslinked, middle of chain) in the cytosol. murein D,D-carboxypeptidase (murein5p3p) (periplasm) (EC 3.4.16.4), no gene assigned.
- H2O + two linked disacharide tetrapeptide murein units (uncrosslinked, middle of chain) <-> D-Alanine + two linked disacharide tetrapeptide and tripeptide murein units (uncrosslinked, middle of chain) in the cytosol. murein L,D-carboxypeptidase (murein4p4p) (periplasm) (EC 3.4.17.13), no gene assigned.
- H2O + two linked disacharide tetrapeptide and tripeptide murein units (uncrosslinked, middle of chain) <-> D-Alanine + two linked disacharide tripeptide murein units (uncrosslinked, middle of chain) in the cytosol. murein L,D-carboxypeptidase (murein4p3p) (periplasm) (EC 3.4.17.13), no gene assigned.
- H2O + two disacharide linked murein units, pentapeptide crosslinked tetrapeptide (A2pm->D-ala) (middle of chain) <-> two linked disacharide pentapeptide and tetrapeptide murein units (uncrosslinked, middle of chain) in the cytosol. murein D,D-endopeptidase (murein5px4p) (periplasm), no gene assigned.
- H2O + 5'-Ribonucleotide -> Phosphate + H+ + Ribonucleoside in the cytosol. 5'-ribonucleotide phosphohydrolase (EC 3.1.3.5), no gene assigned.
- ATP + CoA + H+ + fa1 -> PPi + AMP + fa1coa in the cytosol. FACOAL140(ISO) (EC 6.2.1.3), no gene assigned.
- ATP + CoA + H+ + fa4 -> PPi + AMP + fa4coa in the cytosol. FACOAL150(anteiso) (EC 6.2.1.3), no gene assigned.
- ATP + CoA + H+ + fa3 -> PPi + AMP + fa3coa in the cytosol. FACOAL150(ISO) (EC 6.2.1.3), no gene assigned.
- ATP + CoA + H+ + fa6 -> PPi + AMP + fa6coa in the cytosol. FACOAL160(ISO) (EC 6.2.1.3), no gene assigned.
- ATP + CoA + H+ + fa12 -> PPi + AMP + fa12coa in the cytosol. FACOAL170(anteiso) (EC 6.2.1.3), no gene assigned.
- ATP + CoA + H+ + fa11 -> PPi + AMP + fa11coa in the cytosol. FACOAL170(ISO) (EC 6.2.1.3), no gene assigned.
- H2O + 3-Acylpyruvate -> Pyruvate + Carboxylic acid + H+ in the cytosol. 3-Acylpyruvate acylhydrolase (EC 3.7.1.5), no gene assigned.
- H2O + Phosphate monoester -> Phosphate + Alcohol + H+ in the cytosol. Orthophosphoric-monoester phosphohydrolase (alkaline optimum) (EC 3.1.3.1, 3.1.3.2), no gene assigned.
- 2 NADH + H+ + L-Histidine -> H2O + 2 NAD + L-Histidinal in the cytosol. L-Histidinal:NAD+ oxidoreductase (EC 1.1.1.23), no gene assigned.
- 2 H2O + Lecithin -> 2 Carboxylic acid + 2 H+ + Glycerophosphocholine in the cytosol. 2-Lysophosphatidylcholine acylhydrolase (EC 3.1.1.5), no gene assigned.
- O2 + (S)-2-Hydroxyacid -> H2O2 + 2-Oxo acid in the cytosol. (S)-2-Hydroxy-acid:oxygen 2-oxidoreductase (EC 1.1.3.15), no gene assigned.
- NADH + NH3 + 2-Oxo acid -> H2O + NAD + alpha-Amino acid in the cytosol. rxn05778 (EC 1.4.1.1, 1.4.1.2, 1.4.1.3, 1.4.1.4, 1.4.1.5, 1.4.1.7, 1.4.1.8, 1.4.1.9, 1.4.1.10, 1.4.1.12, 1.4.1.15, 1.4.1.19, 1.4.1.20), no gene assigned.
- NADPH + NH3 + 2-Oxo acid -> H2O + NADP + alpha-Amino acid in the cytosol. rxn05779 (EC 1.4.1.1, 1.4.1.2, 1.4.1.3, 1.4.1.4, 1.4.1.5, 1.4.1.7, 1.4.1.8, 1.4.1.9, 1.4.1.10, 1.4.1.12, 1.4.1.15, 1.4.1.19, 1.4.1.20), no gene assigned.
- H2O + Triglyceride -> Carboxylic acid + H+ + 1,2-Diacyl-sn-glycerol in the cytosol. triacylglycerol acylhydrolase (EC 3.1.1.3, 3.1.1.34, 3.1.1.79), no gene assigned.
- H2O + 1,2-Diacyl-sn-glycerol -> Carboxylic acid + H+ + 2-Glyceride in the cytosol. 1,2-Diacyl-sn-glycerol acylhydrolase (EC 3.1.1.3), no gene assigned.
- NADH + H+ + trans-2,3-Dehydroacyl-[acyl-carrier protein] -> NAD + Acyl-[acyl-carrier protein] in the cytosol. acyl-[acyl-carrier-protein]:NAD+ oxidoreductase (EC 1.3.1.9), no gene assigned.
- NADPH + H+ + trans-2,3-Dehydroacyl-[acyl-carrier protein] -> NADP + Acyl-[acyl-carrier protein] in the cytosol. Acyl-[acyl-carrier protein]:NADP+ oxidoreductase (A-specific) (EC 1.3.1.10, 1.3.1.39), no gene assigned.
- NADH + H+ + Q -> NAD + QH2 in the cytosol. NADH:ubiquinone oxidoreductase (EC 1.6.5.3), no gene assigned.
- H2O + Protein tyrosine phosphate -> Phosphate + H+ + Protein tyrosine in the cytosol. Protein-tyrosine-phosphate phosphohydrolase (EC 3.1.3.48), no gene assigned.
- ADP + H+ + Protein N-pros-phosphohistidine -> ATP + Protein histidine in the cytosol. ATP:protein-L-histidine N(pi)-phosphotransferase (EC 2.7.13.1), no gene assigned.
- UDP-N-acetylglucosamine + 1-Phosphatidyl-myo-inositol <-> UDP + N-Acetyl-D-glucosaminylphosphatidylinositol in the cytosol. UDP-N-acetyl-D-glucosamine:phosphatidylinositol (EC 2.4.1.198), no gene assigned.
- 2 O2 + 2 3-Hydroxyanthranilate -> 2 H2O2 + 2 H+ + Cinnavalininate in the cytosol. Hydorogen-peroxide:hydrogen-peroxide oxidoreductase (EC 1.11.1.6), no gene assigned.
- S-Adenosyl-L-methionine + DNA adenine -> S-Adenosyl-homocysteine + H+ + DNA 6-methylaminopurine in the cytosol. rxn06285 (EC 2.1.1.72), no gene assigned.
- tRNA uridine -> tRNA pseudouridine in the cytosol. tRNA-uridine uracilmutase (EC 5.4.99.12), no gene assigned.
- H2O + alpha-L-Fucoside -> Alcohol + L-Fucose in the cytosol. alpha-L-fucoside fucohydrolase (EC 3.2.1.51), no gene assigned.
- (R)-3-Hydroxyacyl-CoA <-> H2O + cis-2,3-Dehydroacyl-CoA in the cytosol. (3R)-3-Hydroxyacyl-CoA hydro-lyase (EC 4.2.1.17), no gene assigned.
- H2O + GM3 -> Neu5Ac + LacCer in the cytosol. rxn06394 (EC 3.2.1.18), no gene assigned.
- Base Q + tRNA guanine -> H+ + Guanine + tRNA queuine in the cytosol. tRNA-guanine:queuine tRNA-ribosyltransferase (EC 2.4.2.29), no gene assigned.
- H2O + Monoamide of a dicarboxylic acid -> NH3 + Dicarboxylate in the cytosol. Monoamide of a dicarboxylic acid amidohydrolase (EC 3.5.1.3), no gene assigned.
- H2O + (S)-2-Haloacid <-> 2 H+ + Halide + (R)-2-Hydroxyacid in the cytosol. (S)-2-haloacid halidohydrolase (EC 3.8.1.2, 3.8.1.10), no gene assigned.
- NAD + Protein dithiol -> NADH + H+ + Protein disulfide in the cytosol. NADH:protein-disulfide oxidoreductase (EC 1.8.1.8), no gene assigned.
- NADP + Protein dithiol <-> NADPH + H+ + Protein disulfide in the cytosol. NADPH:protein-disulfide oxidoreductase (EC 1.8.1.8), no gene assigned.
- UDP-glucose + (Glycerophosphate)n <-> UDP + alpha-D-Glucosylpoly(glycerol phosphate) in the cytosol. UDPglucose:poly(glycerol-phosphate) alpha-D-glucosyltransferase (EC 2.4.1.52), no gene assigned.
- H2O + S-(2-Hydroxyacyl)glutathione -> GSH + 2-Hydroxy carboxylate in the cytosol. S-(2-Hydroxyacyl)glutathione hydrolase (EC 3.1.2.6), no gene assigned.
- 2 GSH + 2 H+ + Arsenate <-> H2O + Oxidized glutathione + Arsenite in the cytosol. arsenate reductase (EC 1.20.4.1), no gene assigned.
- H2O + N-Substituted aminoacyl-tRNA -> H+ + tRNA + N-Substituted amino acid in the cytosol. Aminoacyl-tRNA aminoacylhydrolase (EC 3.1.1.29), no gene assigned.
- ATP + H2CO3 + Holo-[carboxylase] <-> ADP + Phosphate + H+ + Carboxybiotin-carboxyl-carrier protein in the cytosol. biotin-carboxyl-carrier-protein:carbon-dioxide ligase (ADP-forming) (EC 6.3.4.14), no gene assigned.
- H2O + DGDG -> Galactose + MGDG in the cytosol. Digalactosyl-diacylglycerol galactohydrolase (EC 3.2.1.22), no gene assigned.
- ATP + H+ + BIOT + Apo-[acetyl-CoA carboxylase] -> PPi + AMP + Holo-[acetyl-CoA carboxylase] in the cytosol. Biotin:apo-[acetyl-CoA:carbondioxide ligase (ADP-forming)] ligase (EC 6.3.4.15), no gene assigned.
- H2O + GD1a -> Neu5Ac + GM1 in the cytosol. rxn06760 (EC 3.2.1.18), no gene assigned.
- H2O + GM1 -> Galactose + GM2 in the cytosol. D-Galactosyl-N-acetyl-D-galactosaminyl-(N-acetylneuraminyl)-D- (EC 3.2.1.23), no gene assigned.
- H2O + GM2 -> Neu5Ac + GA2 in the cytosol. rxn06752 (EC 3.2.1.18), no gene assigned.
- S-Adenosyl-L-methionine + Dihydroflavodoxin + [Formate C-acetyltransferase]-glycine <-> L-Methionine + 5'-Deoxyadenosine + Flavodoxin semiquinone + [Formate C-acetyltransferase]-glycin-2-yl radical in the cytosol. Formate acetyltransferase-glycine (EC 1.97.1.4), no gene assigned.
- H2O + L-Methionine + trdox <-> trdrd + L-Methionine (R)-S-oxide in the cytosol. L-methionine:thioredoxin-disulfide S-oxidoreductase [L-methionine (EC 1.8.4.14), no gene assigned.
- H2S2O3 + O-Acetyl-L-serine + trdrd -> Acetate + Sulfite + L-Cysteine + trdox in the cytosol. cysteine synthase (Thiosulfate) (EC 4.2.99.8, 2.5.1.47, 2.5.1.49), no gene assigned.
- trdrd + Ribonucleoside diphosphate -> H2O + 2'-Deoxyribonucleoside diphosphate + trdox in the cytosol. 2'-Deoxyribonucleoside diphosphate:oxidized-thioredoxin (EC 1.17.4.1), no gene assigned.
- Ribonucleoside triphosphate + trdrd -> H2O + 2'-Deoxyribonucleoside triphosphate + trdox in the cytosol. 2'-Deoxyribonucleoside triphosphate:oxydized-thioredoxin (EC 1.17.4.2), no gene assigned.
- H2O + Cyanoglycoside -> D-Glucose + Cyanohydrin in the cytosol. Cyanoglycoside glucohydrolase (EC 3.2.1.21), no gene assigned.
- H2O + Formyl-L-methionyl peptide <-> Formate + H+ + Methionyl peptide in the cytosol. Formyl-L-methionyl peptide amidohydrolase (EC 3.5.1.88), no gene assigned.
- 2 H+ + O2- + Reduced rubredoxin <-> H2O2 + Oxidized rubredoxin in the cytosol. rubredoxin:superoxide oxidoreductase (EC 1.15.1.2), no gene assigned.
- H2O + H+ + N-Carbamoyl-L-amino acid <-> CO2 + NH3 + L-Amino acid in the cytosol. N-carbamoyl-L-amino acid amidohydrolase (EC 3.5.1.87), no gene assigned.
- H2O + Amide -> NH3 + Carboxylic acid in the cytosol. rxn07056 (EC 3.5.1.1, 3.5.1.2, 3.5.1.3, 3.5.1.4, 3.5.1.5, 3.5.1.6, 3.5.1.12, 3.5.1.19, 3.5.1.20, 3.5.1.29, 3.5.1.30, 3.5.1.35, 3.5.1.38, 3.5.1.42, 3.5.1.43, 3.5.1.44), no gene assigned.
- 2 S-Adenosyl-L-methionine + 2 H2S + Protein N6-(octanoyl)lysine -> 2 L-Methionine + 2 5'-Deoxyadenosine + Protein N6-(lipoyl)lysine in the cytosol. protein N6-(octanoyl)lysine:sulfur sulfurtransferase (EC 2.8.1.8), no gene assigned.
- 2 GTP <-> 2 PPi + cdiGMP in the cytosol. rxn07846 (EC 4.6.1.-), no gene assigned.
- NADPH + H+ + 3-oxo-cis-dodec-5-enoyl-[acyl-carrier protein] -> NADP + (R)-3-hydroxy-cis-dodec-5-enoyl-[acyl-carrier protein] in the cytosol. 3-oxoacyl-[acyl-carrier-protein] reductase (n-C12:1) (EC 1.1.1.100), no gene assigned.
- NADPH + H+ + 3-oxo-cis-myristol-7-eoyl-[acyl-carrier protein] -> NADP + (R)-3-hydroxy-cis-myristol-7-eoyl-[acyl-carrier protein] in the cytosol. 3-oxoacyl-[acyl-carrier-protein] reductase (n-C14:1) (EC 1.1.1.100), no gene assigned.
- NADPH + H+ + 3-oxo-cis-palm-9-eoyl-[acyl-carrier protein] -> NADP + (R)-3-hydroxy-cis-palm-9-eoyl-[acyl-carrier protein] in the cytosol. 3-oxoacyl-[acyl-carrier-protein] reductase (n-C16:1) (EC 1.1.1.100), no gene assigned.
- NADPH + H+ + 3-Oxooctadecanoyl-[acyl-carrier protein] -> NADP + R-3-Hydroxyoctadecanoyl-acyl-carrierprotein- in the cytosol. 3-oxoacyl-[acyl-carrier-protein] reductase (n-C18:0) (EC 1.1.1.100), no gene assigned.
- NADPH + H+ + 3-oxo-cis-vacc-11-enoyl-[acyl-carrier protein] -> NADP + (R)-3-hydroxy-cis-vacc-11-enoyl-[acyl-carrier protein] in the cytosol. 3-oxoacyl-[acyl-carrier-protein] reductase (n-C18:1) (EC 1.1.1.100), no gene assigned.
- NADPH + H+ + Acetoacetyl-ACP -> NADP + (R)-3-Hydroxyacyl-[acyl-carrier protein] in the cytosol. 3-oxoacyl-[acyl-carrier-protein] reductase (n-C4:0) (EC 1.1.1.100), no gene assigned.
- H2O + Arbutin-6P -> D-glucose-6-phosphate + Quinol in the cytosol. Arbutin 6-phosphate glucohydrolase (EC 3.2.1.86), no gene assigned.
- ATP + 1,2-Diacyl-sn-glycerol didodecanoyl -> ADP + 1,2-didodecanoyl-sn-glycerol 3-phosphate in the cytosol. diacylglycerol kinase (n-C12:0) (EC 2.7.1.107), no gene assigned.
- ATP + 1,2-Diacyl-sn-glycerol ditetradecanoyl -> ADP + 1,2-ditetradecanoyl-sn-glycerol 3-phosphate in the cytosol. diacylglycerol kinase (n-C14:0) (EC 2.7.1.107), no gene assigned.